4-amino-2-methyl-5-diphosphomethylpyrimidine biosynthesis (yeast) in Parasutterella excrementihominis YIT 11859
Subsystem of Generated by homology with MetaCyc database (JunGeng/Microbiota-D3), a genome-scale metabolic model of Parasutterella excrementihominis YIT 11859. It holds 3 reactions and 3 genes.

reaction | equation | compartment | EC | gene rule | PMID
PYRIMSYN3-RXN: 4-amino-2-methyl-5-phosphomethylpyrimidine kinase;HMP-P kinase;4-amino-2-methyl-5-hydroxymethylpyrimidine phosphate kinase;hydroxymethylpyrimidine phosphate (HMP-P) kinase | 4-amino-2-methyl-5-(phosphooxymethyl)pyrimidine + ATP → ADP + 4-amino-2-methyl-5-(diphosphooxymethyl)pyrimidine | system | 2.7.4.7 | thiD | -
PYRIDOXKIN-RXN: pyridoxal kinase | ATP + pyridoxal → ADP + H+ + pyridoxal 5'-phosphate | system | 2.7.1.35 | pdxY | -
PRPPAMIDOTRANS-RXN: amidophosphoribosyltransferase;phosphoribosylpyrophosphate amidotransferase | 5-phospho-beta-D-ribosylamine + L-glutamate + diphosphate ⇌ L-glutamine + 5-phospho-alpha-D-ribose 1-diphosphate + H2O | system | 2.4.2.14 | purF | -

Genes: thiD, pdxY, purF